Microbial metabolism in diverse environments - Streptomyces longhuiensis (part 2 of 3)
KEGG pathway slon01120
Organism: Streptomyces longhuiensis (Prokaryotes > Bacteria > Actinomycetota > Streptomyces)
Derived from the reference map by orthology, which does not show that the pathway is active here.

[Further reactions]
  10-Formyltetrahydrofolate <=> 5,10-Methenyltetrahydrofolate. 5,10-Methenyltetrahydrofolate + H2O <=> 10-Formyltetrahydrofolate + H+ (R01655, EC 3.5.4.9). Catalysed by methylenetetrahydrofolate dehydrogenase (NADP+) / methenyltetrahydrofolate cyclohydrolase: LGI35_26985, LGI35_40280.
  5,10-Methenyltetrahydrofolate <=> 5,10-Methylenetetrahydrofolate. 5,10-Methylenetetrahydrofolate + NADP+ <=> 5,10-Methenyltetrahydrofolate + NADPH (R01220, EC 1.5.1.5). Catalysed by methylenetetrahydrofolate dehydrogenase (NADP+) / methenyltetrahydrofolate cyclohydrolase: LGI35_26985, LGI35_40280.
  5,10-Methylenetetrahydrofolate <=> 5-Methyltetrahydrofolate. 5-Methyltetrahydrofolate + NAD+ <=> 5,10-Methylenetetrahydrofolate + NADH + H+ (R07168, EC 1.5.1.54). Catalysed by methylenetetrahydrofolate reductase (NADH): metF (LGI35_14435).
  L-Lysine <=> Cadaverine. L-Lysine <=> Cadaverine + CO2 (R00462, EC 4.1.1.18). Catalysed by lysine decarboxylase: desA (LGI35_17870).
  (2R)-O-Phospho-3-sulfolactate <=> (2R)-3-Sulfolactate. (2R)-O-Phospho-3-sulfolactate + H2O <=> (2R)-3-Sulfolactate + Orthophosphate (R05789, EC 3.1.3.71). Catalysed by 2-phosphosulfolactate phosphatase: LGI35_43030.
  (2R)-3-Sulfolactate <=> 3-Sulfopyruvate. (2R)-3-Sulfolactate + NAD+ <=> 3-Sulfopyruvate + NADH + H+ (R07136, EC 1.1.1.37). Catalysed by malate dehydrogenase: LGI35_27000.
  D-Galactonate <=> 2-Dehydro-3-deoxy-D-galactonate. D-Galactonate <=> 2-Dehydro-3-deoxy-D-galactonate + H2O (R03033, EC 4.2.1.6). Catalysed by galactonate dehydratase: dgoD (LGI35_15835), LGI35_16060.
  3,4-Dihydroxyphenylacetate <=> 2-Hydroxy-5-carboxymethylmuconate semialdehyde. 3,4-Dihydroxyphenylacetate + Oxygen <=> 2-Hydroxy-5-carboxymethylmuconate semialdehyde (R03303, EC 1.13.11.15). Catalysed by 3,4-dihydroxyphenylacetate 2,3-dioxygenase: LGI35_40740.
  3-Oxopropanoate <=> Acetyl-CoA. 3-Oxopropanoate + CoA + NAD+ <=> Acetyl-CoA + CO2 + NADH + H+ (R00705, EC 1.2.1.18, 1.2.1.27). Catalysed by malonate-semialdehyde dehydrogenase (acetylating) / methylmalonate-semialdehyde dehydrogenase: mmsA (LGI35_17620).
  3-Oxopropanoate <=> Acetyl-CoA. 3-Oxopropanoate + CoA + NADP+ <=> Acetyl-CoA + CO2 + NADPH + H+ (R00706, EC 1.2.1.18). Catalysed by malonate-semialdehyde dehydrogenase (acetylating) / methylmalonate-semialdehyde dehydrogenase: mmsA.
  D-Fructose 6-phosphate <=> D-Fructose 1,6-bisphosphate. ATP + D-Fructose 6-phosphate <=> ADP + D-Fructose 1,6-bisphosphate (R00756, EC 2.7.1.11). Catalysed by ATP-dependent phosphofructokinase / diphosphate-dependent phosphofructokinase: LGI35_09380, LGI35_14525, LGI35_29725.
  2-Oxo-2,3-dihydrofuran-5-acetate <=> 3-Oxoadipate. 2-Oxo-2,3-dihydrofuran-5-acetate + H2O <=> 3-Oxoadipate (R02991, EC 3.1.1.24). Catalysed by 3-oxoadipate enol-lactonase / 4-carboxymuconolactone decarboxylase: pcaC (LGI35_34150), pcaD (LGI35_35175).
  Benzaldehyde <=> Benzoate. Benzaldehyde + NAD+ + H2O <=> Benzoate + NADH + H+ (R01419, EC 1.2.1.28). Catalysed by benzaldehyde dehydrogenase (NAD): LGI35_37990.
  Thiosulfate <=> Tetrathionate. 2 Thiosulfate + Decylubiquinone <=> Tetrathionate + Decylubiquinol (R07177, EC 1.8.5.2). Catalysed by thiosulfate dehydrogenase (quinone) large subunit: LGI35_20950, LGI35_26840.
  (Z)-But-2-ene-1,2,3-tricarboxylate <=> (2S,3R)-3-Hydroxybutane-1,2,3-tricarboxylate. (2S,3R)-3-Hydroxybutane-1,2,3-tricarboxylate <=> (Z)-But-2-ene-1,2,3-tricarboxylate + H2O (R04425, EC 4.2.1.99). Catalysed by aconitate hydratase A / 2-methylisocitrate dehydratase: acnA.
  Acetaldehyde <=> Acetate. Acetaldehyde + NAD+ + H2O <=> Acetate + NADH + H+ (R00710, EC 1.2.1.3). Catalysed by aldehyde dehydrogenase (NAD+): LGI35_00225, LGI35_03800, LGI35_07265, LGI35_11995, LGI35_15600, LGI35_24960, LGI35_27515, LGI35_39815.
  Acetate <=> Acetyl-CoA. ATP + Acetate + CoA <=> ADP + Acetyl-CoA + Orthophosphate (R00229, EC 6.2.1.13). Catalysed by acetate---CoA ligase (ADP-forming): LGI35_20960, LGI35_35030.
  Acetaldehyde <=> Acetate. Acetaldehyde + NADP+ + H2O <=> Acetate + NADPH + H+ (R00711, EC 1.2.1.-). Catalysed by aldehyde dehydrogenase: LGI35_38805.
  Glycolate <=> Glyoxylate. Glycolate + Oxygen <=> Glyoxylate + Hydrogen peroxide (R00475, EC 1.1.3.15). Catalysed by glycolate dehydrogenase FAD-linked subunit: LGI35_18960, LGI35_39265.
  Glycolate <=> Glyoxylate. Glycolate + Acceptor <=> Glyoxylate + Reduced acceptor (R00476, EC 1.1.99.14). Catalysed by glycolate dehydrogenase FAD-linked subunit: LGI35_18960, LGI35_39265.
  Succinate + 2-Hydroxy-2,4-pentadienoate <=> 2-Hydroxy-6-oxonona-2,4-diene-1,9-dioate. 2-Hydroxy-2,4-pentadienoate + Succinate <=> 2-Hydroxy-6-oxonona-2,4-diene-1,9-dioate + H2O (R02603, EC 3.7.1.14). Catalysed by 2-hydroxy-6-oxonona-2,4-dienedioate hydrolase: LGI35_42220, LGI35_42225.
  Fumarate + Acetoacetate <=> 4-Fumarylacetoacetate. Acetoacetate + Fumarate <=> 4-Fumarylacetoacetate + H2O (R01364, EC 3.7.1.2). Catalysed by fumarylacetoacetase: fahA (LGI35_25940).
  (S)-Malate <=> Glyoxylate. (S)-Malate + CoA <=> Acetyl-CoA + H2O + Glyoxylate (R00472, EC 2.3.3.9). Catalysed by malate synthase: aceB (LGI35_33985).
  Pyruvate <=> Phosphoenolpyruvate. ATP + Pyruvate <=> ADP + Phosphoenolpyruvate (R00200, EC 2.7.1.40). Catalysed by pyruvate kinase: pyk (LGI35_13770), pyk (LGI35_29710).
  Phosphoenolpyruvate <=> Enolpyruvoyl-2-diphospho-5'-guanosine. Phosphoenolpyruvate + GTP <=> Enolpyruvoyl-2-diphospho-5'-guanosine + Diphosphate (R12646, EC 2.7.7.105). Catalysed by 2-phospho-L-lactate/phosphoenolpyruvate guanylyltransferase: cofC.
  Enolpyruvoyl-2-diphospho-5'-guanosine + 7,8-Didemethyl-8-hydroxy-5-deazariboflavin <=> Dehydro coenzyme F420-0. Enolpyruvoyl-2-diphospho-5'-guanosine + 7,8-Didemethyl-8-hydroxy-5-deazariboflavin <=> GMP + Dehydro coenzyme F420-0 (R12648, EC 2.7.8.28). Catalysed by LPPG:FO 2-phospho-L-lactate transferase: cofD.
  Dehydro coenzyme F420-0 <=> Coenzyme F420-0. Coenzyme F420-0 + FMN <=> Dehydro coenzyme F420-0 + Reduced FMN (R12720, EC 1.3.8.17). Catalysed by dehydro coenzyme F420 reductase / coenzyme F420-0:L-glutamate ligase / coenzyme F420-1:gamma-L-glutamate ligase: LGI35_19610.
  Pyruvate <=> Acetyl-CoA. Pyruvate + CoA + NAD+ <=> Acetyl-CoA + CO2 + NADH + H+ (R00209, EC 1.2.1.104). Catalysed by pyruvate dehydrogenase E1 component: aceE (LGI35_14815), aceE (LGI35_15905); dihydrolipoyl dehydrogenase: lpdA (LGI35_07065), lpdA (LGI35_14800); pyruvate dehydrogenase E2 component (dihydrolipoyllysine-residue acetyltransferase): sucB (LGI35_14805).
  Pyruvate + Succinate semialdehyde <=> 2,4-Dihydroxyhept-2-enedioate. Succinate semialdehyde + Pyruvate <=> 2,4-Dihydroxyhept-2-enedioate (R01647, EC 4.1.2.52). Catalysed by 4-hydroxy-2-oxoheptanedioate aldolase: LGI35_42145.
  Succinate semialdehyde <=> Succinate. Succinate semialdehyde + NAD+ + H2O <=> Succinate + NADH + H+ (R00713, EC 1.2.1.16). Catalysed by succinate-semialdehyde dehydrogenase / glutarate-semialdehyde dehydrogenase: LGI35_00315, LGI35_02755, LGI35_26795, LGI35_37060, LGI35_37460, LGI35_38855, LGI35_41960.
  Succinate semialdehyde <=> Succinate. Succinate semialdehyde + NADP+ + H2O <=> Succinate + NADPH + H+ (R00714, EC 1.2.1.16, 1.2.1.79). Catalysed by succinate-semialdehyde dehydrogenase / glutarate-semialdehyde dehydrogenase: LGI35_00315, LGI35_02755, LGI35_26795, LGI35_37060, LGI35_37460, LGI35_38855, LGI35_41960.
  (S)-3-Hydroxybutanoyl-CoA <=> Acetoacetyl-CoA. (S)-3-Hydroxybutanoyl-CoA + NADP+ <=> Acetoacetyl-CoA + NADPH + H+ (R01976, EC 1.1.1.157). Catalysed by 3-hydroxybutyryl-CoA dehydrogenase: LGI35_08975, LGI35_11110, LGI35_23480, LGI35_23860, LGI35_29535.
  Oxaloacetate <=> Phosphoenolpyruvate. GTP + Oxaloacetate <=> GDP + Phosphoenolpyruvate + CO2 (R00431, EC 4.1.1.32). Catalysed by phosphoenolpyruvate carboxykinase (GTP): LGI35_27765.
  Oxaloacetate <=> Phosphoenolpyruvate. ITP + Oxaloacetate <=> IDP + Phosphoenolpyruvate + CO2 (R00726, EC 4.1.1.32). Catalysed by phosphoenolpyruvate carboxykinase (GTP): LGI35_27765.
  Adipate semialdehyde <=> Adipate. Adipate semialdehyde + NADP+ + H2O <=> Adipate + NADPH + H+ (R05099, EC 1.2.1.4). Catalysed by NADP-dependent aldehyde dehydrogenase: LGI35_13000.
  Adipyl-CoA <=> 5-Carboxy-2-pentenoyl-CoA. Adipyl-CoA + FAD <=> 5-Carboxy-2-pentenoyl-CoA + FADH2 (R06943, EC 1.3.99.-). Catalysed by acyl-CoA dehydrogenase: LGI35_35025.
  L-Glutamate <=> L-Glutamine. 2 L-Glutamate + NADP+ <=> L-Glutamine + 2-Oxoglutarate + NADPH + H+ (R00114, EC 1.4.1.13). Catalysed by glutamate synthase (NADPH) large chain: gltB; glutamate synthase (NADPH) small chain: LGI35_13550, LGI35_14025.
  L-Glutamate <=> 2-Oxoglutarate. L-Glutamate + NAD+ + H2O <=> 2-Oxoglutarate + Ammonia + NADH + H+ (R00243, EC 1.4.1.2, 1.4.1.3). Catalysed by glutamate dehydrogenase (NAD(P)+): LGI35_35590; glutamate dehydrogenase: LGI35_19405.
  2-Oxoglutarate <=> Succinyl-CoA. 2-Oxoglutarate + CoA + NAD+ <=> Succinyl-CoA + CO2 + NADH + H+ (R08549, EC 1.2.1.105). Catalysed by dihydrolipoyl dehydrogenase: lpdA; multifunctional 2-oxoglutarate metabolism enzyme: LGI35_29165.
  L-Glutamate <=> 4-Aminobutanoate. L-Glutamate <=> 4-Aminobutanoate + CO2 (R00261, EC 4.1.1.15). Catalysed by glutamate decarboxylase: LGI35_05620, LGI35_25015.
  4-Aminobutanoate <=> Succinate semialdehyde. 4-Aminobutanoate + 2-Oxoglutarate <=> Succinate semialdehyde + L-Glutamate (R01648, EC 2.6.1.19). Catalysed by 4-aminobutyrate aminotransferase: LGI35_34240, LGI35_37455; 4-aminobutyrate aminotransferase / (S)-3-amino-2-methylpropionate transaminase / 5-aminovalerate transaminase: gabT.
  L-Glutamate <=> L-Glutamyl-tRNA(Glu). tRNA(Glu) + L-Glutamate + ATP <=> L-Glutamyl-tRNA(Glu) + Diphosphate + AMP (R05578, EC 6.1.1.17). Catalysed by glutamyl-tRNA synthetase: gltX (LGI35_30460).
  L-Glutamyl-tRNA(Glu) <=> (S)-4-Amino-5-oxopentanoate. L-Glutamyl-tRNA(Glu) + NADPH + H+ <=> (S)-4-Amino-5-oxopentanoate + tRNA(Glu) + NADP+ (R04109, EC 1.2.1.70). Catalysed by glutamyl-tRNA reductase: LGI35_25515.
  (S)-4-Amino-5-oxopentanoate <=> 5-Aminolevulinate. 5-Aminolevulinate <=> (S)-4-Amino-5-oxopentanoate (R02272, EC 5.4.3.8). Catalysed by glutamate-1-semialdehyde 2,1-aminomutase: LGI35_03065, hemL (LGI35_25650).
  5-Aminolevulinate <=> Porphobilinogen. 2 5-Aminolevulinate <=> Porphobilinogen + 2 H2O (R00036, EC 4.2.1.24). Catalysed by porphobilinogen synthase: hemB (LGI35_00235), hemB (LGI35_25530).
  Porphobilinogen <=> Hydroxymethylbilane. 4 Porphobilinogen + H2O <=> Hydroxymethylbilane + 4 Ammonia (R00084, EC 2.5.1.61). Catalysed by hydroxymethylbilane synthase: hemC (LGI35_07295), hemC (LGI35_25520).
  Hydroxymethylbilane <=> Uroporphyrinogen III. Hydroxymethylbilane <=> Uroporphyrinogen III + H2O (R03165, EC 4.2.1.75). Catalysed by uroporphyrinogen-III synthase: LGI35_19170; uroporphyrinogen III methyltransferase / synthase: LGI35_25525.
  Uroporphyrinogen III <=> Precorrin 2. 2 S-Adenosyl-L-methionine + Uroporphyrinogen III <=> 2 S-Adenosyl-L-homocysteine + Precorrin 2 (R03194, EC 2.1.1.107). Catalysed by uroporphyrin-III C-methyltransferase / precorrin-2 dehydrogenase / sirohydrochlorin ferrochelatase: cobA (LGI35_10925); uroporphyrinogen III methyltransferase / synthase: LGI35_25525.
  Precorrin 2 <=> Sirohydrochlorin. Precorrin 2 + NAD+ <=> Sirohydrochlorin + NADH + H+ (R03947, EC 1.3.1.76). Catalysed by uroporphyrin-III C-methyltransferase / precorrin-2 dehydrogenase / sirohydrochlorin ferrochelatase: cobA.
  3-Phospho-D-glycerate <=> 3-Phosphonooxypyruvate. 3-Phospho-D-glycerate + NAD+ <=> 3-Phosphonooxypyruvate + NADH + H+ (R01513, EC 1.1.1.95). Catalysed by D-3-phosphoglycerate dehydrogenase / 2-oxoglutarate reductase: serA (LGI35_30235).
  D-Fructose 6-phosphate <=> D-Fructose 1,6-bisphosphate. Diphosphate + D-Fructose 6-phosphate <=> Orthophosphate + D-Fructose 1,6-bisphosphate (R00764, EC 2.7.1.90). Catalysed by ATP-dependent phosphofructokinase / diphosphate-dependent phosphofructokinase: LGI35_09380, LGI35_14525, LGI35_29725.
  D-Ribose 5-phosphate <=> 5-Phospho-alpha-D-ribose 1-diphosphate. ATP + D-Ribose 5-phosphate <=> AMP + 5-Phospho-alpha-D-ribose 1-diphosphate (R01049, EC 2.7.6.1). Catalysed by ribose-phosphate pyrophosphokinase: LGI35_20100.
  Hydrogen sulfide + O-Acetyl-L-serine <=> Acetate + L-Cysteine. O-Acetyl-L-serine + Hydrogen sulfide <=> L-Cysteine + Acetate (R00897, EC 2.5.1.47). Catalysed by cysteine synthase: LGI35_08400.
  L-Serine <=> 5,10-Methylenetetrahydromethanopterin. L-Serine + 5,6,7,8-Tetrahydromethanopterin <=> 5,10-Methylenetetrahydromethanopterin + Glycine + H2O (R09099, EC 2.1.2.1). Catalysed by glycine hydroxymethyltransferase: LGI35_04865, LGI35_27055, LGI35_29440, LGI35_29975.
  2-Phospho-D-glycerate <=> 3-Phospho-D-glycerate (R01518, EC 5.4.2.11). Catalysed by 2,3-bisphosphoglycerate-dependent phosphoglycerate mutase: LGI35_21745.
  alpha-D-Glucose 6-phosphate <=> beta-D-Fructose 6-phosphate (R02740, EC 5.3.1.9). Catalysed by glucose-6-phosphate isomerase: pgi.
  Homogentisate <=> 4-Maleylacetoacetate. Homogentisate + Oxygen <=> 4-Maleylacetoacetate (R02519, EC 1.13.11.5). Catalysed by homogentisate 1,2-dioxygenase: hmgA (LGI35_12040).
  Benzene-1,2,4-triol <=> 2-Maleylacetate. Benzene-1,2,4-triol + Oxygen <=> 2-Maleylacetate (R03891, EC 1.13.11.37). Catalysed by hydroxyquinol 1,2-dioxygenase: LGI35_04565.
  Benzene-1,2,4-triol <=> 3-Hydroxy-cis,cis-muconate. Benzene-1,2,4-triol + Oxygen <=> 3-Hydroxy-cis,cis-muconate (R04061, EC 1.13.11.37). Catalysed by hydroxyquinol 1,2-dioxygenase: LGI35_04565.
  Maleylpyruvate <=> 3-Fumarylpyruvate (R03868, EC 5.2.1.4). Catalysed by maleylpyruvate isomerase: LGI35_13440.
  4-Hydroxybenzoate <=> Phenol. 4-Hydroxybenzoate <=> Phenol + CO2 (R01238, EC 4.1.1.61). Catalysed by vanillate/4-hydroxybenzoate decarboxylase subunit C: LGI35_04470; flavin prenyltransferase: LGI35_04475, LGI35_25715, LGI35_40665; vanillate/4-hydroxybenzoate decarboxylase subunit D: LGI35_04465.
  3,4-Dihydroxybenzoate <=> 3-Carboxy-cis,cis-muconate. 3,4-Dihydroxybenzoate + Oxygen <=> 3-Carboxy-cis,cis-muconate (R01631, EC 1.13.11.3). Catalysed by protocatechuate 3,4-dioxygenase, alpha subunit: pcaG (LGI35_35185); protocatechuate 3,4-dioxygenase, beta subunit: pcaH (LGI35_35190).
  4-Hydroxybenzoate <=> 3,4-Dihydroxybenzoate. 4-Hydroxybenzoate + Oxygen + NADPH + H+ <=> 3,4-Dihydroxybenzoate + NADP+ + H2O (R01298, EC 1.14.13.2). Catalysed by p-hydroxybenzoate 3-monooxygenase: LGI35_05015, LGI35_19915.
  Formaldehyde <=> Formate. Formaldehyde + NAD+ + H2O <=> Formate + NADH + H+ (R00604, EC 1.2.1.46). Catalysed by glutathione-independent formaldehyde dehydrogenase: LGI35_00970, LGI35_45255.
  S-(Hydroxymethyl)glutathione <=> S-Formylglutathione. S-(Hydroxymethyl)glutathione + NAD+ <=> S-Formylglutathione + NADH + H+ (R06983, EC 1.1.1.284). Catalysed by S-(hydroxymethyl)glutathione dehydrogenase / alcohol dehydrogenase: LGI35_15445, LGI35_39820.
  Formaldehyde <=> 5,10-Methylenetetrahydromethanopterin. 5,6,7,8-Tetrahydromethanopterin + Formaldehyde <=> 5,10-Methylenetetrahydromethanopterin + H2O (R08058, EC 4.2.1.147). Catalysed by 5,6,7,8-tetrahydromethanopterin hydro-lyase: fae (LGI35_41950).
  3-Hydroxybenzaldehyde <=> 3-Hydroxybenzoate. 3-Hydroxybenzaldehyde + NAD+ + H2O <=> 3-Hydroxybenzoate + NADH + H+ (R07667, EC 1.2.1.28). Catalysed by benzaldehyde dehydrogenase (NAD): LGI35_37990.
  4-Hydroxybenzaldehyde <=> 4-Hydroxybenzoate. 4-Hydroxybenzaldehyde + NAD+ + H2O <=> 4-Hydroxybenzoate + NADH + H+ (R01293, EC 1.2.1.28). Catalysed by benzaldehyde dehydrogenase (NAD): LGI35_37990.
  D-Gluconic acid <=> 6-Phospho-D-gluconate. ATP + D-Gluconic acid <=> ADP + 6-Phospho-D-gluconate (R01737, EC 2.7.1.12). Catalysed by gluconokinase: LGI35_11810.
  L-Aspartate 4-semialdehyde <=> (2S,4S)-4-Hydroxy-2,3,4,5-tetrahydrodipicolinate. L-Aspartate 4-semialdehyde + Pyruvate <=> (2S,4S)-4-Hydroxy-2,3,4,5-tetrahydrodipicolinate + H2O (R10147, EC 4.3.3.7). Catalysed by 4-hydroxy-tetrahydrodipicolinate synthase: LGI35_04115, dapA (LGI35_13190), LGI35_16580, dapA (LGI35_31370), LGI35_39090, LGI35_39840.
  L-2,4-Diaminobutanoate <=> 1,3-Diaminopropane. L-2,4-Diaminobutanoate <=> 1,3-Diaminopropane + CO2 (R07650, EC 4.1.1.86). Catalysed by L-2,4-diaminobutyrate decarboxylase: desA.
  Ectoine <=> 5-Hydroxyectoine. Ectoine + 2-Oxoglutarate + Oxygen <=> 5-Hydroxyectoine + Succinate + CO2 (R08050, EC 1.14.11.55). Catalysed by ectoine hydroxylase: thpD (LGI35_12965).
  3-Hydroxypimeloyl-CoA <=> 3-Oxopimeloyl-CoA. 3-Hydroxypimeloyl-CoA + NAD+ <=> 3-Oxopimeloyl-CoA + NADH + H+ (R05305, EC 1.1.1.35). Catalysed by 3-hydroxyacyl-CoA dehydrogenase / enoyl-CoA hydratase / 3-hydroxybutyryl-CoA epimerase: LGI35_35340.
  3-Oxopimeloyl-CoA <=> Glutaryl-CoA. 3-Oxopimeloyl-CoA + CoA <=> Glutaryl-CoA + Acetyl-CoA (R05586, EC 2.3.1.16). Catalysed by acetyl-CoA acyltransferase: LGI35_09780, LGI35_15480, LGI35_32870, LGI35_39750, LGI35_39805.
  Xanthine <=> Urate. Xanthine + NAD+ + H2O <=> Urate + NADH + H+ (R02103, EC 1.17.1.4). Catalysed by xanthine dehydrogenase YagR molybdenum-binding subunit: LGI35_03205, LGI35_09030; xanthine dehydrogenase YagS FAD-binding subunit: LGI35_03200, LGI35_09035; xanthine dehydrogenase YagT iron-sulfur-binding subunit: LGI35_09040.
  Urate <=> 5-Hydroxyisourate. Urate + Oxygen + H2O <=> 5-Hydroxyisourate + Hydrogen peroxide (R02106, EC 1.7.3.3). Catalysed by urate oxidase: pucL (LGI35_33860).
  5-Hydroxyisourate <=> 5-Hydroxy-2-oxo-4-ureido-2,5-dihydro-1H-imidazole-5-carboxylate. 5-Hydroxyisourate + H2O <=> 5-Hydroxy-2-oxo-4-ureido-2,5-dihydro-1H-imidazole-5-carboxylate (R06601, EC 3.5.2.17). Catalysed by 5-hydroxyisourate hydrolase: uraH (LGI35_33855).
  5-Hydroxy-2-oxo-4-ureido-2,5-dihydro-1H-imidazole-5-carboxylate <=> (S)-Allantoin. 5-Hydroxy-2-oxo-4-ureido-2,5-dihydro-1H-imidazole-5-carboxylate <=> (S)-Allantoin + CO2 (R06604, EC 4.1.1.97). Catalysed by 2-oxo-4-hydroxy-4-carboxy-5-ureidoimidazoline decarboxylase: LGI35_27220, uraD (LGI35_33850).
  (S)-Allantoin <=> Allantoate. (S)-Allantoin + H2O <=> Allantoate (R02425, EC 3.5.2.5). Catalysed by allantoinase: allB (LGI35_34035).
  Allantoate <=> (S)-Ureidoglycolate + Urea. Allantoate + H2O <=> (S)-Ureidoglycolate + Urea (R02422, EC 3.5.3.4). Catalysed by allantoicase: alc (LGI35_17200), alc (LGI35_34040).
  Urea <=> HCO3- + Ammonia. Urea + 2 H2O <=> HCO3- + 2 Ammonia (R13420, EC 3.5.1.5). Catalysed by urease subunit alpha: LGI35_06205, LGI35_09425, LGI35_30320, LGI35_39625; urease subunit beta: LGI35_09430; urease subunit gamma: LGI35_09435; urease subunit gamma/beta: ureA (LGI35_06200), ureA (LGI35_30315), LGI35_39620.
  Ammonia <=> L-Glutamine. ATP + L-Glutamate + Ammonia <=> ADP + Orthophosphate + L-Glutamine (R00253, EC 6.3.1.2). Catalysed by glutamine synthetase: LGI35_11220, glnA (LGI35_14905), LGI35_14955, LGI35_15130, LGI35_40715.
  (S)-Allantoin <=> (R)(-)-Allantoin (R03925, EC 5.1.99.3). Catalysed by allantoin racemase: LGI35_41160.
  1,3,7-Trimethyluric acid <=> 3,6,8-Trimethylallantoin. 1,3,7-Trimethyluric acid + Oxygen + 2 H2O <=> 3,6,8-Trimethylallantoin + CO2 + Hydrogen peroxide (R07981, EC 1.7.3.3). Catalysed by urate oxidase: pucL.
  Acrylic acid <=> Acrylamide. Acrylic acid + Ammonia <=> Acrylamide + H2O (R05551, EC 3.5.1.4). Catalysed by amidase: LGI35_04010, LGI35_28175, LGI35_33600, LGI35_37980, LGI35_38785.
  Acrylamide <=> Acrylonitrile. Acrylamide <=> Acrylonitrile + H2O (R05379, EC 4.2.1.84). Catalysed by nitrile hydratase subunit alpha: nthA (LGI35_18970).
  O-Succinyl-L-homoserine + Hydrogen sulfide <=> L-Homocysteine + Succinate (R01288, EC 2.5.1.48). Catalysed by cystathionine gamma-synthase: LGI35_27685.
  3-Oxoadipate <=> 2-Maleylacetate. 3-Oxoadipate + NAD+ <=> 2-Maleylacetate + NADH + H+ (R02988, EC 1.3.1.32). Catalysed by maleylacetate reductase: LGI35_04560.
  3-Oxoadipate <=> 2-Maleylacetate. 3-Oxoadipate + NADP+ <=> 2-Maleylacetate + NADPH + H+ (R02989, EC 1.3.1.32). Catalysed by maleylacetate reductase: LGI35_04560.
  Methanethiol <=> Hydrogen sulfide. Methanethiol + Oxygen + H2O <=> Hydrogen sulfide + Formaldehyde + Hydrogen peroxide (R01851, EC 1.8.3.4). Catalysed by methanethiol oxidase: LGI35_44200.
  Anthranilate <=> Anthraniloyl-CoA. ATP + Anthranilate + CoA <=> AMP + Diphosphate + Anthraniloyl-CoA (R00982, EC 6.2.1.32). Catalysed by 2-aminobenzoate-CoA ligase: LGI35_32710.
  Anthraniloyl-CoA <=> 2-Amino-5-oxocyclohex-1-enecarbonyl-CoA. Anthraniloyl-CoA + Oxygen + 2 NADH + 2 H+ <=> 2-Amino-5-oxocyclohex-1-enecarbonyl-CoA + H2O + 2 NAD+ (R03998, EC 1.14.13.40). Catalysed by anthraniloyl-CoA monooxygenase: LGI35_32700.
  Anthraniloyl-CoA <=> 2-Amino-5-oxocyclohex-1-enecarbonyl-CoA. Anthraniloyl-CoA + Oxygen + 2 NADPH + 2 H+ <=> 2-Amino-5-oxocyclohex-1-enecarbonyl-CoA + H2O + 2 NADP+ (R03999, EC 1.14.13.40). Catalysed by anthraniloyl-CoA monooxygenase: LGI35_32700.
  Thiosulfate <=> Sulfite. Thiosulfate + Cyanide ion <=> Sulfite + Thiocyanate (R01931, EC 2.8.1.1). Catalysed by thiosulfate/3-mercaptopyruvate sulfurtransferase: LGI35_21965, LGI35_32225.
  Carbamoyl phosphate <=> Ammonia + CO2. ATP + Ammonia + HCO3- <=> ADP + Carbamoyl phosphate + H2O (R00150, EC 2.7.2.2). Catalysed by carbamate kinase: LGI35_08460, arcC (LGI35_41145).
  D-Glucose 1-phosphate <=> UDP-glucose. UTP + D-Glucose 1-phosphate <=> Diphosphate + UDP-glucose (R00289, EC 2.7.7.9). Catalysed by UTP--glucose-1-phosphate uridylyltransferase: galU (LGI35_20385).
  UDP-glucose <=> UDP-glucuronate. UDP-glucose + H2O + 2 NAD+ <=> UDP-glucuronate + 2 NADH + 2 H+ (R00286, EC 1.1.1.22). Catalysed by UDPglucose 6-dehydrogenase: LGI35_19700.
  O-Phospho-L-serine <=> L-Serine. O-Phospho-L-serine + H2O <=> L-Serine + Orthophosphate (R00582, EC 3.1.3.3). Catalysed by phosphoserine phosphatase: serB (LGI35_12610), LGI35_23045.
  (R)-Lactate <=> Pyruvate. (R)-Lactate + NAD+ <=> Pyruvate + NADH + H+ (R00704, EC 1.1.1.28). Catalysed by D-lactate dehydrogenase: LGI35_14520.
  Ethanol <=> Acetaldehyde. Ethanol + NADP+ <=> Acetaldehyde + NADPH + H+ (R00746, EC 1.1.1.2). Catalysed by alcohol dehydrogenase (NADP+): LGI35_27650.
  Ethanol <=> Acetaldehyde. Ethanol + NAD+ <=> Acetaldehyde + NADH + H+ (R00754, EC 1.1.1.1). Catalysed by alcohol dehydrogenase: LGI35_01725; S-(hydroxymethyl)glutathione dehydrogenase / alcohol dehydrogenase: LGI35_15445, LGI35_39820; alcohol dehydrogenase, propanol-preferring: adhP (LGI35_23690), LGI35_32725.
  D-Fructose 1-phosphate <=> Glycerone phosphate. D-Fructose 1-phosphate <=> Glycerone phosphate + D-Glyceraldehyde (R02568, EC 4.1.2.13). Catalysed by fructose-bisphosphate aldolase, class II: LGI35_08500, fbaA.
  alpha-D-Glucose <=> beta-D-Glucose (R01602, EC 5.1.3.3). Catalysed by aldose 1-epimerase: LGI35_06675, LGI35_16010, LGI35_24135, LGI35_33290.
  beta-D-Glucose <=> D-Glucono-1,5-lactone. beta-D-Glucose + NAD+ <=> D-Glucono-1,5-lactone + NADH + H+ (R01520, EC 1.1.1.47). Catalysed by glucose 1-dehydrogenase: LGI35_33255.
  D-Glucono-1,5-lactone <=> D-Gluconic acid. D-Glucono-1,5-lactone + H2O <=> D-Gluconic acid (R01519, EC 3.1.1.17). Catalysed by gluconolactonase: LGI35_27190.
  beta-D-Glucose <=> D-Glucono-1,5-lactone. beta-D-Glucose + NADP+ <=> D-Glucono-1,5-lactone + NADPH + H+ (R01521, EC 1.1.1.47). Catalysed by glucose 1-dehydrogenase: LGI35_33255.
  beta-D-Glucose <=> beta-D-Glucose 6-phosphate. ATP + beta-D-Glucose <=> ADP + beta-D-Glucose 6-phosphate (R01600, EC 2.7.1.2). Catalysed by glucokinase: LGI35_08605, LGI35_14560, LGI35_21485, LGI35_34140, LGI35_39085.
  beta-D-Glucose <=> beta-D-Glucose 6-phosphate. Polyphosphate + beta-D-Glucose <=> Polyphosphate + beta-D-Glucose 6-phosphate (R02187, EC 2.7.1.63). Catalysed by polyphosphate glucokinase: LGI35_28135.
  alpha-D-Glucose <=> alpha-D-Glucose 6-phosphate. ATP + alpha-D-Glucose <=> ADP + alpha-D-Glucose 6-phosphate (R01786, EC 2.7.1.2). Catalysed by glucokinase: LGI35_08605, LGI35_14560, LGI35_21485, LGI35_34140, LGI35_39085.
  alpha-D-Glucose <=> alpha-D-Glucose 6-phosphate. Polyphosphate + alpha-D-Glucose <=> Polyphosphate + alpha-D-Glucose 6-phosphate (R02189, EC 2.7.1.63). Catalysed by polyphosphate glucokinase: LGI35_28135.
  D-Glucose 1-phosphate <=> alpha-D-Glucose 6-phosphate (R00959, EC 5.4.2.2). Catalysed by phosphoglucomutase: pgm (LGI35_39195).
  Butanal <=> Butanoyl-CoA. Butanal + CoA + NAD+ <=> Butanoyl-CoA + NADH + H+ (R01172, EC 1.2.1.10). Catalysed by acetaldehyde dehydrogenase: LGI35_13880, LGI35_42275.
  Butanoyl-CoA <=> Crotonoyl-CoA. Butanoyl-CoA + NADP+ <=> Crotonoyl-CoA + NADPH + H+ (R09738, EC 1.3.1.86). Catalysed by crotonyl-CoA reductase: ccrA (LGI35_34450).
  myo-Inositol <=> 2,4,6/3,5-Pentahydroxycyclohexanone. myo-Inositol + NAD+ <=> 2,4,6/3,5-Pentahydroxycyclohexanone + NADH + H+ (R01183, EC 1.1.1.18). Catalysed by myo-inositol 2-dehydrogenase / D-chiro-inositol 1-dehydrogenase: LGI35_34110.
  2,4,6/3,5-Pentahydroxycyclohexanone <=> 3D-3,5/4-Trihydroxycyclohexane-1,2-dione. 2,4,6/3,5-Pentahydroxycyclohexanone <=> 3D-3,5/4-Trihydroxycyclohexane-1,2-dione + H2O (R02782, EC 4.2.1.44). Catalysed by inosose dehydratase: LGI35_00405, LGI35_17645.
  3D-3,5/4-Trihydroxycyclohexane-1,2-dione <=> 5-Deoxy-D-glucuronate. 3D-3,5/4-Trihydroxycyclohexane-1,2-dione + H2O <=> 5-Deoxy-D-glucuronate (R08603, EC 3.7.1.22). Catalysed by 3D-(3,5/4)-trihydroxycyclohexane-1,2-dione acylhydrolase (decyclizing): iolD (LGI35_17625).
  5-Deoxy-D-glucuronate <=> 2-Deoxy-5-keto-D-gluconic acid (R08503, EC 5.3.1.30). Catalysed by 5-deoxy-glucuronate isomerase: iolB (LGI35_17630).
  2-Deoxy-5-keto-D-gluconic acid <=> 2-Deoxy-5-keto-D-gluconic acid 6-phosphate. 2-Deoxy-5-keto-D-gluconic acid + ATP <=> 2-Deoxy-5-keto-D-gluconic acid 6-phosphate + ADP (R05661, EC 2.7.1.92). Catalysed by 5-dehydro-2-deoxygluconokinase: iolC (LGI35_17640).
  Benzoyl phosphate <=> Benzoate. Benzoyl phosphate + H2O <=> Benzoate + Orthophosphate (R01421, EC 3.6.1.7). Catalysed by acylphosphatase: LGI35_30630.
  Cholesterol <=> Cholest-4-en-3-one. Cholesterol + Oxygen <=> Cholest-4-en-3-one + Hydrogen peroxide (R01459, EC 1.1.3.6). Catalysed by cholesterol oxidase: LGI35_26800, LGI35_40120.
  Cholest-4-en-3-one <=> Delta4-Dafachronic acid. Cholest-4-en-3-one + 6 Reduced ferredoxin + 6 H+ + 3 Oxygen <=> Delta4-Dafachronic acid + 6 Oxidized ferredoxin + 4 H2O (R11357, EC 1.14.15.29). Catalysed by cholest-4-en-3-one 26-monooxygenase: LGI35_15655.
